One subsystem of Lactobacillus paracasei subsp. paracasei Lpp7 (Tjmoutinho/Lactobacillus), a genome-scale metabolic model of Lacticaseibacillus paracasei subsp. paracasei Lpp7: 7 reactions and 5 genes.
The model file names no subsystems; reactions are grouped by the subsystem or pathway that their identifiers have in BiGG, VMH, KEGG or MetaCyc, so a group may be only a fragment of its pathway.

reaction | equation | compartment | EC | gene rule | PMID
UDP-N-acetylmuramoyl-L-alanyl-D-glutamate:L-lysine gamma-ligase (ADP-forming) | ATP + L-Lysine + UDP-N-acetylmuramoyl-L-alanyl-D-glutamate ⇌ ADP + Phosphate + H+ + UDP-N-acetylmuramoyl-L-alanyl-D-glutamyl-L-lysine | cytosol | 6.3.2.7 | 1256200_._3_._peg_._2742 | -
Undecaprenyl-diphosphate phosphohydrolase | H2O + Bactoprenyl diphosphate → Phosphate + 2 H+ + Undecaprenylphosphate | cytosol | 3.6.1.27 | 1256200_._3_._peg_._201 | -
UDPMurAc(oyl-L-Ala-D-gamma-Glu-L-Lys-D-Ala-D-Ala):undecaprenyl-phosphate phospho-N-acetylmuramoyl-pentapeptide-transferase | Undecaprenylphosphate + UDPMurAc(oyl-L-Ala-D-gamma-Glu-L-Lys-D-Ala-D-Ala) ⇌ UMP + MurAc(oyl-L-Ala-D-gamma-Glu-L-Lys-D-Ala-D-Ala)-diphospho- undecaprenol | cytosol | 2.7.8.13 | 1256200_._3_._peg_._731 | -
UDP-N-acetylmuramoyl-L-alanyl-gamma-D-glutamyl-meso-2,6-diaminopimeloyl-D-alanyl-D-alanine:undecaprenyl-phosphate phospho-N-acetylmuramoyl-pentapeptide-transferase | Undecaprenylphosphate + UDP-N-acetylmuramoyl-L-alanyl-D-glutamyl-6-carboxy-L-lysyl-D-alanyl- D-alanine ⇌ UMP + Undecaprenyl-diphospho-N-acetylmuramoyl-L-alanyl-D-glutamyl-meso-2-6-diaminopimeloyl-D-alanyl-D-alanine | cytosol | 2.7.8.13 | 1256200_._3_._peg_._731 | -
UDP-N-acetyl-D-glucosamine:undecaprenyl-diphospho-N-acetylmuramoyl-L-alanyl-gamma-D-glutamyl-meso-2,6-diaminopimeloyl-D-alanyl-D-alanine 4-beta-N-acetylglucosaminlytransferase | UDP-N-acetylglucosamine + Undecaprenyl-diphospho-N-acetylmuramoyl-L-alanyl-D-glutamyl-meso-2-6-diaminopimeloyl-D-alanyl-D-alanine ⇌ UDP + Undecaprenyl-diphospho-N-acetylmuramoyl--N-acetylglucosamine-L-ala-D-glu-meso-2-6-diaminopimeloyl-D-ala-D-ala | cytosol | 2.4.1.227 | 1256200_._3_._peg_._733 | -
UDP-N-acetyl-D-glucosamine:N-acetyl-alpha-D-muramyl(oyl-L-Ala-gamma-D-Glu-L-Lys-D-Ala-D-Ala)-diphosphoundecaprenol 4-beta-N-acetylglucosaminlytransferase | UDP-N-acetylglucosamine + MurAc(oyl-L-Ala-D-gamma-Glu-L-Lys-D-Ala-D-Ala)-diphospho- undecaprenol ⇌ UDP + Undecaprenyl-diphospho-N-acetylmuramoyl-(N-acetylglucosamine)-L-alanyl-gamma-D-glutamyl-L-lysyl-D-alanyl-D-alanine | cytosol | 2.4.1.227 | 1256200_._3_._peg_._733 | -
Undecaprenyl-diphospho-N-acetylmuramoyl-(N-acetylglucosamine)-L-alanyl-gamma-D-glutamyl-L-lysyl-D-alanyl-D-alanine:ammonia ligase (ADP-forming) | ATP + NH3 + Undecaprenyl-diphospho-N-acetylmuramoyl-(N-acetylglucosamine)-L-alanyl-gamma-D-glutamyl-L-lysyl-D-alanyl-D-alanine → ADP + Phosphate + H+ + Undecaprenyl-diphospho-N-acetylmuramoyl-(N-acetylglucosamine)-L-alanyl-D-isoglutaminyl-L-lysyl-D-alanyl-D-alanine | cytosol | 6.3.5.- | 1256200_._3_._peg_._1863 | -

Subsystem: Peptidoglycan biosynthesis